A KEGG organism pathway
Organism: Nitrospira moscoviensis (Prokaryotes > Bacteria > Nitrospirota > Nitrospira)
Derived from the reference map by orthology, which does not show that the pathway is active here.

Reaction sequence 1:
Step 1: Pyruvate => (S)-2-Acetolactate. (S)-2-Acetolactate + CO2 <=> 2 Pyruvate (R00226, EC 2.2.1.6). Catalysed by acetolactate synthase I/II/III large subunit: ilvI (NITMOv2_0853), NITMOv2_4047; acetolactate synthase I/III small subunit: ilvH (NITMOv2_0854).
Step 2: (S)-2-Acetolactate <=> 3-Hydroxy-3-methyl-2-oxobutanoic acid (R05071, EC 1.1.1.86). Catalysed by ketol-acid reductoisomerase: ilvC (NITMOv2_0855).
Step 3: 3-Hydroxy-3-methyl-2-oxobutanoic acid => (R)-2,3-Dihydroxy-3-methylbutanoate. (R)-2,3-Dihydroxy-3-methylbutanoate + NADP+ <=> 3-Hydroxy-3-methyl-2-oxobutanoic acid + NADPH + H+ (R04440, EC 1.1.1.86). Catalysed by ketol-acid reductoisomerase: ilvC.
- Alternative to steps 2-3: (S)-2-Acetolactate => (R)-2,3-Dihydroxy-3-methylbutanoate. (R)-2,3-Dihydroxy-3-methylbutanoate + NADP+ <=> (S)-2-Acetolactate + NADPH + H+ (R04439, EC 1.1.1.86). Catalysed by ketol-acid reductoisomerase: ilvC.
Step 4: (R)-2,3-Dihydroxy-3-methylbutanoate => 3-Methyl-2-oxobutanoic acid. (R)-2,3-Dihydroxy-3-methylbutanoate <=> 3-Methyl-2-oxobutanoic acid + H2O (R04441, EC 4.2.1.9). Catalysed by dihydroxy-acid dehydratase: ilvD (NITMOv2_2981), ilvD (NITMOv2_3765).
Step 5: 3-Methyl-2-oxobutanoic acid <=> L-Valine. L-Valine + 2-Oxoglutarate <=> 3-Methyl-2-oxobutanoic acid + L-Glutamate (R01214, EC 2.6.1.42). Catalysed by branched-chain amino acid aminotransferase: ilvE (NITMOv2_0980), ilvE (NITMOv2_4184).
Step 6: New starting compound: 2-Oxobutanoate => (S)-2-Aceto-2-hydroxybutanoate. Pyruvate + 2-Oxobutanoate <=> (S)-2-Aceto-2-hydroxybutanoate + CO2 (R08648, EC 2.2.1.6). Catalysed by acetolactate synthase I/II/III large subunit: ilvI, NITMOv2_4047; acetolactate synthase I/III small subunit: ilvH.
Step 7: (S)-2-Aceto-2-hydroxybutanoate <=> (R)-3-Hydroxy-3-methyl-2-oxopentanoate (R05069, EC 1.1.1.86). Catalysed by ketol-acid reductoisomerase: ilvC.
Step 8: (R)-3-Hydroxy-3-methyl-2-oxopentanoate => (R)-2,3-Dihydroxy-3-methylpentanoate. (R)-2,3-Dihydroxy-3-methylpentanoate + NADP+ <=> (R)-3-Hydroxy-3-methyl-2-oxopentanoate + NADPH + H+ (R05068, EC 1.1.1.86). Catalysed by ketol-acid reductoisomerase: ilvC.
Step 9: (R)-2,3-Dihydroxy-3-methylpentanoate => (S)-3-Methyl-2-oxopentanoic acid. (R)-2,3-Dihydroxy-3-methylpentanoate <=> (S)-3-Methyl-2-oxopentanoic acid + H2O (R05070, EC 4.2.1.9). Catalysed by dihydroxy-acid dehydratase: ilvD.
Step 10: (S)-3-Methyl-2-oxopentanoic acid <=> L-Isoleucine. L-Isoleucine + 2-Oxoglutarate <=> (S)-3-Methyl-2-oxopentanoic acid + L-Glutamate (R02199, EC 2.6.1.42). Catalysed by branched-chain amino acid aminotransferase: ilvE.

Reaction sequence 2:
Step 1: L-Aspartate => 4-Phospho-L-aspartate. ATP + L-Aspartate <=> ADP + 4-Phospho-L-aspartate (R00480, EC 2.7.2.4). Catalysed by aspartate kinase: lysC (NITMOv2_4465).
Step 2: 4-Phospho-L-aspartate => L-Aspartate 4-semialdehyde. L-Aspartate 4-semialdehyde + Orthophosphate + NADP+ <=> 4-Phospho-L-aspartate + NADPH + H+ (R02291, EC 1.2.1.11). Catalysed by aspartate-semialdehyde dehydrogenase: asd (NITMOv2_0862).
Step 3: L-Aspartate 4-semialdehyde => (2S,4S)-4-Hydroxy-2,3,4,5-tetrahydrodipicolinate. L-Aspartate 4-semialdehyde + Pyruvate <=> (2S,4S)-4-Hydroxy-2,3,4,5-tetrahydrodipicolinate + H2O (R10147, EC 4.3.3.7). Catalysed by 4-hydroxy-tetrahydrodipicolinate synthase: dapA (NITMOv2_0406).
Step 4: (2S,4S)-4-Hydroxy-2,3,4,5-tetrahydrodipicolinate => 2,3,4,5-Tetrahydrodipicolinate. 2,3,4,5-Tetrahydrodipicolinate + NAD+ + H2O <=> (2S,4S)-4-Hydroxy-2,3,4,5-tetrahydrodipicolinate + NADH + H+ (R04198, EC 1.17.1.8). Catalysed by 4-hydroxy-tetrahydrodipicolinate reductase: dapB (NITMOv2_0407). Alternatively: 2,3,4,5-Tetrahydrodipicolinate + NADP+ + H2O <=> (2S,4S)-4-Hydroxy-2,3,4,5-tetrahydrodipicolinate + NADPH + H+ (R04199, EC 1.17.1.8). Catalysed by 4-hydroxy-tetrahydrodipicolinate reductase: dapB.
Step 5: 2,3,4,5-Tetrahydrodipicolinate => LL-2,6-Diaminoheptanedioate. LL-2,6-Diaminoheptanedioate + 2-Oxoglutarate <=> 2,3,4,5-Tetrahydrodipicolinate + L-Glutamate + H2O (R07613, EC 2.6.1.83). Catalysed by LL-diaminopimelate aminotransferase: dapL (NITMOv2_0420).
Step 6: LL-2,6-Diaminoheptanedioate <=> meso-2,6-Diaminoheptanedioate (R02735, EC 5.1.1.7). Catalysed by diaminopimelate epimerase: dapF (NITMOv2_0523).
Step 7: meso-2,6-Diaminoheptanedioate => L-Lysine. meso-2,6-Diaminoheptanedioate <=> L-Lysine + CO2 (R00451, EC 4.1.1.20). Catalysed by diaminopimelate decarboxylase: lysA (NITMOv2_0405), NITMOv2_3385.

Reaction sequence 3:
Step 1: Chorismate => Anthranilate. Chorismate + Ammonia <=> Anthranilate + Pyruvate + H2O (R00985, EC 4.1.3.27). Catalysed by anthranilate synthase component I: trpE (NITMOv2_2297); anthranilate synthase component II: pabA (NITMOv2_2296). Alternatively: Chorismate + L-Glutamine <=> Anthranilate + Pyruvate + L-Glutamate (R00986, EC 4.1.3.27). Catalysed by anthranilate synthase component I: trpE; anthranilate synthase component II: pabA.
Step 2: Anthranilate => N-(5-Phospho-D-ribosyl)anthranilate. N-(5-Phospho-D-ribosyl)anthranilate + Diphosphate <=> Anthranilate + 5-Phospho-alpha-D-ribose 1-diphosphate (R01073, EC 2.4.2.18). Catalysed by anthranilate phosphoribosyltransferase: trpD (NITMOv2_0336), trpD (NITMOv2_2295).
Step 3: N-(5-Phospho-D-ribosyl)anthranilate <=> 1-(2-Carboxyphenylamino)-1-deoxy-D-ribulose 5-phosphate (R03509, EC 5.3.1.24). Catalysed by phosphoribosylanthranilate isomerase: trpF (NITMOv2_2292).
Step 4: 1-(2-Carboxyphenylamino)-1-deoxy-D-ribulose 5-phosphate => Indoleglycerol phosphate. 1-(2-Carboxyphenylamino)-1-deoxy-D-ribulose 5-phosphate <=> Indoleglycerol phosphate + CO2 + H2O (R03508, EC 4.1.1.48). Catalysed by indole-3-glycerol phosphate synthase: trpC (NITMOv2_2294).
Step 5: Indoleglycerol phosphate => L-Tryptophan. L-Serine + Indoleglycerol phosphate <=> L-Tryptophan + D-Glyceraldehyde 3-phosphate + H2O (R02722, EC 4.2.1.20). Catalysed by tryptophan synthase alpha chain: trpA (NITMOv2_2290); tryptophan synthase beta chain: trpB (NITMOv2_2291).

Reaction sequence 4:
Step 1: Glycerone phosphate <=> D-Glyceraldehyde 3-phosphate. D-Glyceraldehyde 3-phosphate <=> Glycerone phosphate (R01015, EC 5.3.1.1). Catalysed by triosephosphate isomerase (TIM): tpiA (NITMOv2_0982).
Step 2: D-Glyceraldehyde 3-phosphate <=> 3-Phospho-D-glyceroyl phosphate. D-Glyceraldehyde 3-phosphate + Orthophosphate + NAD+ <=> 3-Phospho-D-glyceroyl phosphate + NADH + H+ (R01061, EC 1.2.1.12). Catalysed by glyceraldehyde 3-phosphate dehydrogenase (phosphorylating): gapA (NITMOv2_0984), gapA (NITMOv2_2655).
Step 3: 3-Phospho-D-glyceroyl phosphate <=> 3-Phospho-D-glycerate. ATP + 3-Phospho-D-glycerate <=> ADP + 3-Phospho-D-glyceroyl phosphate (R01512, EC 2.7.2.3). Catalysed by phosphoglycerate kinase: pgk (NITMOv2_0983).
Step 4: 3-Phospho-D-glycerate <=> 2-Phospho-D-glycerate. 2-Phospho-D-glycerate <=> 3-Phospho-D-glycerate (R01518, EC 5.4.2.11, 5.4.2.12). Catalysed by 2,3-bisphosphoglycerate-dependent phosphoglycerate mutase: gpmA (NITMOv2_0395); 2,3-bisphosphoglycerate-independent phosphoglycerate mutase: apgM (NITMOv2_4466).
Step 5: 2-Phospho-D-glycerate <=> Phosphoenolpyruvate. 2-Phospho-D-glycerate <=> Phosphoenolpyruvate + H2O (R00658, EC 4.2.1.11). Catalysed by enolase 1/2/3: eno (NITMOv2_3428).
Step 6: Phosphoenolpyruvate => Pyruvate. ATP + Pyruvate <=> ADP + Phosphoenolpyruvate (R00200, EC 2.7.1.40). Catalysed by pyruvate kinase: pykA (NITMOv2_1056), pyk (NITMOv2_4606).

Reaction sequence 5:
Step 1: L-Aspartate => 4-Phospho-L-aspartate. Reaction R00480 (lysC), as in step 1 of reaction sequence 2.
Step 2: 4-Phospho-L-aspartate => L-Aspartate 4-semialdehyde. Reaction R02291 (asd), as in step 2 of reaction sequence 2.
Step 3: L-Aspartate 4-semialdehyde => L-Homoserine. L-Homoserine + NAD+ <=> L-Aspartate 4-semialdehyde + NADH + H+ (R01773, EC 1.1.1.3). Catalysed by homoserine dehydrogenase: hom (NITMOv2_4468). Alternatively: L-Homoserine + NADP+ <=> L-Aspartate 4-semialdehyde + NADPH + H+ (R01775, EC 1.1.1.3). Catalysed by homoserine dehydrogenase: hom.
Step 4: L-Homoserine => O-Phospho-L-homoserine. ATP + L-Homoserine <=> ADP + O-Phospho-L-homoserine (R01771, EC 2.7.1.39). Catalysed by phosphoserine / homoserine phosphotransferase: thrH (NITMOv2_4418).
Step 5: O-Phospho-L-homoserine => L-Threonine. O-Phospho-L-homoserine + H2O <=> L-Threonine + Orthophosphate (R01466, EC 4.2.3.1). Catalysed by threonine synthase: thrC (NITMOv2_2399), thrC (NITMOv2_4467).

Reaction sequence 6:
Step 1: L-Glutamate => N-Acetyl-L-glutamate. Acetyl-CoA + L-Glutamate <=> CoA + N-Acetyl-L-glutamate (R00259, EC 2.3.1.1). Catalysed by glutamate N-acetyltransferase / amino-acid N-acetyltransferase: argJ (NITMOv2_1759).
Step 2: N-Acetyl-L-glutamate => N-Acetyl-L-glutamate 5-phosphate. ATP + N-Acetyl-L-glutamate <=> ADP + N-Acetyl-L-glutamate 5-phosphate (R02649, EC 2.7.2.8). Catalysed by acetylglutamate kinase: argB (NITMOv2_0216).
Step 3: N-Acetyl-L-glutamate 5-phosphate => N-Acetyl-L-glutamate 5-semialdehyde. N-Acetyl-L-glutamate 5-semialdehyde + Orthophosphate + NADP+ <=> N-Acetyl-L-glutamate 5-phosphate + NADPH + H+ (R03443, EC 1.2.1.38). Catalysed by N-acetyl-gamma-glutamyl-phosphate reductase: argC (NITMOv2_1760).
Step 4: N-Acetyl-L-glutamate 5-semialdehyde => N-Acetylornithine. N-Acetylornithine + 2-Oxoglutarate <=> N-Acetyl-L-glutamate 5-semialdehyde + L-Glutamate (R02283, EC 2.6.1.11). Catalysed by acetylornithine/N-succinyldiaminopimelate aminotransferase: argD (NITMOv2_0399).
Step 5: N-Acetylornithine => L-Ornithine. N-Acetylornithine + L-Glutamate <=> L-Ornithine + N-Acetyl-L-glutamate (R02282, EC 2.3.1.35). Catalysed by glutamate N-acetyltransferase / amino-acid N-acetyltransferase: argJ.

Reaction sequence 7:
Step 1: D-Fructose 6-phosphate + D-Glyceraldehyde 3-phosphate <=> D-Erythrose 4-phosphate + D-Xylulose 5-phosphate (R01067, EC 2.2.1.1). Catalysed by transketolase: Tktl (NITMOv2_3198).
Step 2: D-Erythrose 4-phosphate + D-Fructose 6-phosphate <=> Sedoheptulose 7-phosphate + D-Glyceraldehyde 3-phosphate. Sedoheptulose 7-phosphate + D-Glyceraldehyde 3-phosphate <=> D-Erythrose 4-phosphate + D-Fructose 6-phosphate (R08575, EC 2.2.1.2). Catalysed by transaldolase: tal (NITMOv2_0410), tal (NITMOv2_2656).
Step 3: Sedoheptulose 7-phosphate + D-Glyceraldehyde 3-phosphate <=> D-Ribose 5-phosphate + D-Xylulose 5-phosphate (R01641, EC 2.2.1.1). Catalysed by transketolase: Tktl.
Step 4: D-Xylulose 5-phosphate <=> D-Ribulose 5-phosphate. D-Ribulose 5-phosphate <=> D-Xylulose 5-phosphate (R01529, EC 5.1.3.1). Catalysed by ribulose-phosphate 3-epimerase: cbbE (NITMOv2_0323).
Step 5: D-Ribulose 5-phosphate <=> D-Ribose 5-phosphate. D-Ribose 5-phosphate <=> D-Ribulose 5-phosphate (R01056, EC 5.3.1.6). Catalysed by ribose 5-phosphate isomerase A: rpiA (NITMOv2_0272).

Reaction sequence 8:
Step 1: Oxaloacetate + Acetyl-CoA => Citrate. Citrate + CoA <=> Acetyl-CoA + H2O + Oxaloacetate (R00351, EC 2.3.3.5). Catalysed by 2-methylcitrate synthase: prpC (NITMOv2_0045), gltA (NITMOv2_2090).
Step 2: Citrate => Isocitrate. Citrate <=> cis-Aconitate + H2O (R01325, EC 4.2.1.3). Catalysed by aconitate hydratase A / 2-methylisocitrate dehydratase: acnA (NITMOv2_0692). Then: Isocitrate <=> cis-Aconitate + H2O (R01900, EC 4.2.1.3). Catalysed by aconitate hydratase A / 2-methylisocitrate dehydratase: acnA. Alternatively: Citrate <=> Isocitrate (R01324, EC 4.2.1.3). Catalysed by aconitate hydratase A / 2-methylisocitrate dehydratase: acnA.
Step 3: Isocitrate => 2-Oxoglutarate. Isocitrate + NADP+ <=> Oxalosuccinate + NADPH + H+ (R01899, EC 1.1.1.42). Catalysed by isocitrate dehydrogenase: idh (NITMOv2_0693). Then: Oxalosuccinate <=> 2-Oxoglutarate + CO2 (R00268, EC 1.1.1.42). Catalysed by isocitrate dehydrogenase: idh. Alternatively: Isocitrate + NADP+ <=> 2-Oxoglutarate + CO2 + NADPH + H+ (R00267, EC 1.1.1.42). Catalysed by isocitrate dehydrogenase: idh. Alternatively: Isocitrate + NAD+ <=> 2-Oxoglutarate + CO2 + NADH + H+ (R00709, EC 1.1.1.41). Catalysed by isocitrate dehydrogenase (NAD+): IDH (NITMOv2_2967), icd (NITMOv2_3291).

Reaction sequence 9:
Step 1: L-Glutamate => L-Glutamyl 5-phosphate. ATP + L-Glutamate <=> ADP + L-Glutamyl 5-phosphate (R00239, EC 2.7.2.11). Catalysed by glutamate 5-kinase: proB (NITMOv2_0974).
Step 2: L-Glutamyl 5-phosphate => L-Glutamate 5-semialdehyde. L-Glutamate 5-semialdehyde + Orthophosphate + NADP+ <=> L-Glutamyl 5-phosphate + NADPH + H+ (R03313, EC 1.2.1.41). Catalysed by glutamate-5-semialdehyde dehydrogenase: proA (NITMOv2_1701), proA (NITMOv2_3357).
Step 3: L-Glutamate 5-semialdehyde => (S)-1-Pyrroline-5-carboxylate. L-Glutamate 5-semialdehyde <=> (S)-1-Pyrroline-5-carboxylate + H2O (R03314). Non-enzymatic.
Step 4: (S)-1-Pyrroline-5-carboxylate => L-Proline. L-Proline + NADP+ <=> (S)-1-Pyrroline-5-carboxylate + NADPH + H+ (R01251, EC 1.5.1.2). Catalysed by pyrroline-5-carboxylate reductase: proC (NITMOv2_0631).

Reaction sequence 10:
Step 1: Carbamoyl phosphate + L-Ornithine => L-Citrulline. Carbamoyl phosphate + L-Ornithine <=> Orthophosphate + L-Citrulline (R01398, EC 2.1.3.3). Catalysed by ornithine carbamoyltransferase: argF (NITMOv2_0400).
Step 2: L-Citrulline + L-Aspartate => N-(L-Arginino)succinate. ATP + L-Citrulline + L-Aspartate <=> AMP + Diphosphate + N-(L-Arginino)succinate (R01954, EC 6.3.4.5). Catalysed by argininosuccinate synthase: argG (NITMOv2_0401).
Step 3: N-(L-Arginino)succinate => L-Arginine + Fumarate. N-(L-Arginino)succinate <=> Fumarate + L-Arginine (R01086, EC 4.3.2.1). Catalysed by argininosuccinate lyase: argH (NITMOv2_0402).

Reaction sequence 11:
Step 1: L-Serine => O-Acetyl-L-serine. L-Serine + Acetyl-CoA <=> O-Acetyl-L-serine + CoA (R00586, EC 2.3.1.30). Catalysed by serine O-acetyltransferase: cysE (NITMOv2_3467).
Step 2: O-Acetyl-L-serine + Hydrogen sulfide => L-Cysteine. O-Acetyl-L-serine + Hydrogen sulfide <=> L-Cysteine + Acetate (R00897, EC 2.5.1.47). Catalysed by cysteine synthase: cysK (NITMOv2_2397).

Reaction sequence 12 (genes listed for only part of it):
Step 1: 5-Phospho-alpha-D-ribose 1-diphosphate => 1-(5-Phospho-D-ribosyl)-ATP. 1-(5-Phospho-D-ribosyl)-ATP + Diphosphate <=> ATP + 5-Phospho-alpha-D-ribose 1-diphosphate (R01071, EC 2.4.2.17). Catalysed by ATP phosphoribosyltransferase: hisG (NITMOv2_0824); ATP phosphoribosyltransferase regulatory subunit: hisZ (NITMOv2_3775).
Step 2: 1-(5-Phospho-D-ribosyl)-ATP => Phosphoribosyl-AMP. 1-(5-Phospho-D-ribosyl)-ATP + H2O <=> Phosphoribosyl-AMP + Diphosphate (R04035, EC 3.6.1.31). Catalysed by phosphoribosyl-AMP cyclohydrolase / phosphoribosyl-ATP pyrophosphohydrolase: hisI (NITMOv2_0844).
Step 3: Phosphoribosyl-AMP => 5-(5-Phospho-D-ribosylaminoformimino)-1-(5-phosphoribosyl)-imidazole-4-carboxamide. Phosphoribosyl-AMP + H2O <=> 5-(5-Phospho-D-ribosylaminoformimino)-1-(5-phosphoribosyl)-imidazole-4-carboxamide (R04037, EC 3.5.4.19). Catalysed by phosphoribosyl-AMP cyclohydrolase / phosphoribosyl-ATP pyrophosphohydrolase: hisI.
Step 4: 5-(5-Phospho-D-ribosylaminoformimino)-1-(5-phosphoribosyl)-imidazole-4-carboxamide <=> N-(5'-Phospho-D-1'-ribulosylformimino)-5-amino-1-(5''-phospho-D-ribosyl)-4-imidazolecarboxamide (R04640, EC 5.3.1.16). Catalysed by phosphoribosylformimino-5-aminoimidazole carboxamide ribotide isomerase: hisA (NITMOv2_0842).
Step 5: N-(5'-Phospho-D-1'-ribulosylformimino)-5-amino-1-(5''-phospho-D-ribosyl)-4-imidazolecarboxamide => D-erythro-1-(Imidazol-4-yl)glycerol 3-phosphate. N-(5'-Phospho-D-1'-ribulosylformimino)-5-amino-1-(5''-phospho-D-ribosyl)-4-imidazolecarboxamide + L-Glutamine <=> D-erythro-1-(Imidazol-4-yl)glycerol 3-phosphate + 1-(5'-Phosphoribosyl)-5-amino-4-imidazolecarboxamide + L-Glutamate (R04558, EC 4.3.2.10). Catalysed by imidazole glycerol-phosphate synthase subunit HisF: hisF (NITMOv2_0843); imidazole glycerol-phosphate synthase subunit HisH: hisH (NITMOv2_0840).
Step 6: D-erythro-1-(Imidazol-4-yl)glycerol 3-phosphate => 3-(Imidazol-4-yl)-2-oxopropyl phosphate. D-erythro-1-(Imidazol-4-yl)glycerol 3-phosphate <=> 3-(Imidazol-4-yl)-2-oxopropyl phosphate + H2O (R03457, EC 4.2.1.19). Catalysed by imidazoleglycerol-phosphate dehydratase: hisB (NITMOv2_0826).
Step 7: 3-(Imidazol-4-yl)-2-oxopropyl phosphate => L-Histidinol phosphate. L-Histidinol phosphate + 2-Oxoglutarate <=> 3-(Imidazol-4-yl)-2-oxopropyl phosphate + L-Glutamate (R03243, EC 2.6.1.9). Catalysed by histidinol-phosphate aminotransferase: hisC (NITMOv2_0353).
Step 8: L-Histidinol phosphate => L-Histidinol. Reaction R03013. No gene is listed for this step.
Step 9: L-Histidinol => L-Histidinal. L-Histidinol + NAD+ <=> L-Histidinal + NADH + H+ (R03012, EC 1.1.1.23). Catalysed by histidinol dehydrogenase: hisD (NITMOv2_0825).
Step 10: L-Histidinal => L-Histidine. L-Histidinal + H2O + NAD+ <=> L-Histidine + NADH + H+ (R01163, EC 1.1.1.23). Catalysed by histidinol dehydrogenase: hisD.

Reaction sequence 13 (genes listed for only part of it):
Step 1: Phosphoenolpyruvate + D-Erythrose 4-phosphate => 2-Dehydro-3-deoxy-D-arabino-heptonate 7-phosphate. Phosphoenolpyruvate + D-Erythrose 4-phosphate + H2O <=> 2-Dehydro-3-deoxy-D-arabino-heptonate 7-phosphate + Orthophosphate (R01826, EC 2.5.1.54). Catalysed by 3-deoxy-7-phosphoheptulonate synthase: aroF (NITMOv2_3449); 3-deoxy-7-phosphoheptulonate synthase: aroF (NITMOv2_0354).
Step 2: 2-Dehydro-3-deoxy-D-arabino-heptonate 7-phosphate => 3-Dehydroquinate. 2-Dehydro-3-deoxy-D-arabino-heptonate 7-phosphate <=> 3-Dehydroquinate + Orthophosphate (R03083, EC 4.2.3.4). Catalysed by 3-dehydroquinate synthase: aroB (NITMOv2_1248).
Step 3: 3-Dehydroquinate => 3-Dehydroshikimate. 3-Dehydroquinate <=> 3-Dehydroshikimate + H2O (R03084, EC 4.2.1.10). Catalysed by 3-dehydroquinate dehydratase II: aroQ (NITMOv2_2075).
Step 4: 3-Dehydroshikimate => Shikimate. Shikimate + NADP+ <=> 3-Dehydroshikimate + NADPH + H+ (R02413, EC 1.1.1.25). Catalysed by shikimate dehydrogenase: aroE (NITMOv2_0379).
Step 5: Shikimate => Shikimate 3-phosphate. ATP + Shikimate <=> ADP + Shikimate 3-phosphate (R02412, EC 2.7.1.71). Catalysed by shikimate kinase: aroK (NITMOv2_0380).
Step 6: Shikimate 3-phosphate => 5-O-(1-Carboxyvinyl)-3-phosphoshikimate. Reaction R03460. No gene is listed for this step.
Step 7: 5-O-(1-Carboxyvinyl)-3-phosphoshikimate => Chorismate. 5-O-(1-Carboxyvinyl)-3-phosphoshikimate <=> Chorismate + Orthophosphate (R01714, EC 4.2.3.5). Catalysed by chorismate synthase: aroC (NITMOv2_1347).

Reaction sequence 14 (genes listed for only part of it):
Step 1: Pyruvate => (R)-2-Methylmalate. Reaction R07399. No gene is listed for this step.
Step 2: (R)-2-Methylmalate => 2-Methylmaleate. (R)-2-Methylmalate <=> 2-Methylmaleate + H2O (R03896, EC 4.2.1.35). Catalysed by 3-isopropylmalate/(R)-2-methylmalate dehydratase large subunit: leuC (NITMOv2_4816); 3-isopropylmalate/(R)-2-methylmalate dehydratase small subunit: leuD (NITMOv2_4817).
Step 3: 2-Methylmaleate => D-erythro-3-Methylmalate. 2-Methylmaleate + H2O <=> D-erythro-3-Methylmalate (R03898, EC 4.2.1.35). Catalysed by 3-isopropylmalate/(R)-2-methylmalate dehydratase large subunit: leuC; 3-isopropylmalate/(R)-2-methylmalate dehydratase small subunit: leuD.
Step 4: D-erythro-3-Methylmalate => 2-Oxobutanoate. 2-Oxobutanoate + CO2 + NADH + H+ <=> D-erythro-3-Methylmalate + NAD+ (R00994, EC 1.1.1.85). Catalysed by 3-isopropylmalate dehydrogenase: leuB (NITMOv2_0860).

Reaction sequence 15 (genes listed for only part of it):
Step 1: 3-Phospho-D-glycerate <=> 3-Phosphonooxypyruvate. 3-Phospho-D-glycerate + NAD+ <=> 3-Phosphonooxypyruvate + NADH + H+ (R01513, EC 1.1.1.95). Catalysed by D-3-phosphoglycerate dehydrogenase / 2-oxoglutarate reductase: serA (NITMOv2_3776).
Step 2: 3-Phosphonooxypyruvate <=> O-Phospho-L-serine. Reaction R04173. No gene is listed for this step.
Step 3: O-Phospho-L-serine => L-Serine. O-Phospho-L-serine + H2O <=> L-Serine + Orthophosphate (R00582, EC 3.1.3.3). Catalysed by phosphoserine / homoserine phosphotransferase: thrH.

Further reactions:
- N-Succinyl-2-L-amino-6-oxoheptanedioate => N-Succinyl-LL-2,6-diaminoheptanedioate. N-Succinyl-LL-2,6-diaminoheptanedioate + 2-Oxoglutarate <=> N-Succinyl-2-L-amino-6-oxoheptanedioate + L-Glutamate (R04475, EC 2.6.1.17). Catalysed by acetylornithine/N-succinyldiaminopimelate aminotransferase: argD.
- L-Homocysteine => L-Methionine. 5-Methyltetrahydrofolate + L-Homocysteine <=> Tetrahydrofolate + L-Methionine (R00946, EC 2.1.1.13). Catalysed by 5-methyltetrahydrofolate--homocysteine methyltransferase: metH (NITMOv2_2366).
- L-Methionine => S-Adenosyl-L-methionine. Orthophosphate + Diphosphate + S-Adenosyl-L-methionine <=> ATP + L-Methionine + H2O (R00177, EC 2.5.1.6). Catalysed by S-adenosylmethionine synthetase: metK (NITMOv2_0704).
- S-Adenosyl-L-homocysteine => S-Ribosyl-L-homocysteine. S-Adenosyl-L-homocysteine + H2O <=> S-Ribosyl-L-homocysteine + Adenine (R00194, EC 3.2.2.9). Catalysed by adenosylhomocysteine nucleosidase: NITMOv2_0720.
- D-Fructose 6-phosphate <=> D-Fructose 1,6-bisphosphate. ATP + D-Fructose 6-phosphate <=> ADP + D-Fructose 1,6-bisphosphate (R00756, EC 2.7.1.11). Catalysed by 6-phosphofructokinase 1: NITMOv2_1057; ATP-dependent phosphofructokinase / diphosphate-dependent phosphofructokinase: NITMOv2_3820.
- D-Fructose 1,6-bisphosphate <=> D-Glyceraldehyde 3-phosphate. D-Fructose 1,6-bisphosphate <=> Glycerone phosphate + D-Glyceraldehyde 3-phosphate (R01068, EC 4.1.2.13). Catalysed by fructose-bisphosphate aldolase, class I: fbaB (NITMOv2_3473).
- Chorismate <=> Prephenate (R01715, EC 5.4.99.5). Catalysed by chorismate mutase / prephenate dehydratase: pheA (NITMOv2_0352).
- Prephenate => Phenylpyruvate. Prephenate <=> Phenylpyruvate + H2O + CO2 (R01373, EC 4.2.1.51). Catalysed by chorismate mutase / prephenate dehydratase: pheA.
- Phenylpyruvate => L-Phenylalanine. L-Phenylalanine + 2-Oxoglutarate <=> Phenylpyruvate + L-Glutamate (R00694, EC 2.6.1.1, 2.6.1.9). Catalysed by aspartate aminotransferase: aspC (NITMOv2_2051); histidinol-phosphate aminotransferase: hisC.
- 3-(4-Hydroxyphenyl)pyruvate => L-Tyrosine. L-Tyrosine + 2-Oxoglutarate <=> 3-(4-Hydroxyphenyl)pyruvate + L-Glutamate (R00734, EC 2.6.1.1, 2.6.1.9). Catalysed by aspartate aminotransferase: aspC; histidinol-phosphate aminotransferase: hisC.
- L-Arogenate => L-Phenylalanine. L-Arogenate <=> L-Phenylalanine + H2O + CO2 (R00691, EC 4.2.1.51). Catalysed by chorismate mutase / prephenate dehydratase: pheA.
- D-Ribose 5-phosphate => 5-Phospho-alpha-D-ribose 1-diphosphate. ATP + D-Ribose 5-phosphate <=> AMP + 5-Phospho-alpha-D-ribose 1-diphosphate (R01049, EC 2.7.6.1). Catalysed by ribose-phosphate pyrophosphokinase: prsA (NITMOv2_0641).
- Pyruvate => Oxaloacetate. ATP + Pyruvate + HCO3- <=> ADP + Orthophosphate + Oxaloacetate (R00344, EC 6.4.1.1). Catalysed by pyruvate carboxylase subunit A: pycA (NITMOv2_1096); pyruvate carboxylase subunit B: pycB (NITMOv2_1095).
- 3-Methyl-2-oxobutanoic acid => alpha-Isopropylmalate. alpha-Isopropylmalate + CoA <=> Acetyl-CoA + 3-Methyl-2-oxobutanoic acid + H2O (R01213, EC 2.3.3.13). Catalysed by 2-isopropylmalate synthase: leuA (NITMOv2_0858), NITMOv2_4464.
- alpha-Isopropylmalate => (2R,3S)-3-Isopropylmalate. (2R,3S)-3-Isopropylmalate <=> alpha-Isopropylmalate (R10170, EC 4.2.1.33). Catalysed by 3-isopropylmalate/(R)-2-methylmalate dehydratase large subunit: leuC; 3-isopropylmalate/(R)-2-methylmalate dehydratase small subunit: leuD.
- (2R,3S)-3-Isopropylmalate => 4-Methyl-2-oxopentanoate. (2R,3S)-3-Isopropylmalate + NAD+ <=> 4-Methyl-2-oxopentanoate + CO2 + NADH + H+ (R10052, EC 1.1.1.85). Catalysed by 3-isopropylmalate dehydrogenase: leuB.
- L-Aspartate <=> Oxaloacetate. L-Aspartate + 2-Oxoglutarate <=> Oxaloacetate + L-Glutamate (R00355, EC 2.6.1.1). Catalysed by aspartate aminotransferase: aspC.
- L-Aspartate => L-Asparagine. ATP + L-Aspartate + L-Glutamine + H2O <=> AMP + Diphosphate + L-Asparagine + L-Glutamate (R00578, EC 6.3.5.4). Catalysed by asparagine synthase (glutamine-hydrolysing): NITMOv2_1798, NITMOv2_1804, NITMOv2_2453, NITMOv2_2634, NITMOv2_2637, NITMOv2_3390, NITMOv2_3394, NITMOv2_3397, asnB (NITMOv2_3400), NITMOv2_3492, asnB (NITMOv2_4388), NITMOv2_4775.
- L-Glutamate => L-Glutamine. ATP + L-Glutamate + Ammonia <=> ADP + Orthophosphate + L-Glutamine (R00253, EC 6.3.1.2). Catalysed by glutamine synthetase: glnA (NITMOv2_1270).
- L-Glutamine => L-Glutamate. 2 L-Glutamate + NADP+ <=> L-Glutamine + 2-Oxoglutarate + NADPH + H+ (R00114, EC 1.4.1.13). Catalysed by glutamate synthase (NADPH) small chain: gltD (NITMOv2_3735).
- L-Threonine <=> Glycine. L-Threonine <=> Glycine + Acetaldehyde (R00751, EC 4.1.2.48). Catalysed by threonine aldolase: ltaA (NITMOv2_1698).
- Glycine <=> L-Serine. 5,10-Methylenetetrahydrofolate + Glycine + H2O <=> Tetrahydrofolate + L-Serine (R00945, EC 2.1.2.1). Catalysed by glycine hydroxymethyltransferase: glyA (NITMOv2_0125).
- (S)-1-Pyrroline-5-carboxylate => L-Proline. L-Proline + NAD+ <=> (S)-1-Pyrroline-5-carboxylate + NADH + H+ (R01248, EC 1.5.1.2). Catalysed by pyrroline-5-carboxylate reductase: proC.
- O-Phospho-L-serine => L-Cysteine. O-Phospho-L-serine + Hydrogen sulfide <=> L-Cysteine + Orthophosphate (R07274, EC 2.5.1.47). Catalysed by cysteine synthase: cysK.
- L-Histidinol => L-Histidine. L-Histidinol + 2 NAD+ + H2O <=> L-Histidine + 2 NADH + 2 H+ (R01158, EC 1.1.1.23). Catalysed by histidinol dehydrogenase: hisD.
- L-Leucine <=> 4-Methyl-2-oxopentanoate. L-Leucine + 2-Oxoglutarate <=> 4-Methyl-2-oxopentanoate + L-Glutamate (R01090, EC 2.6.1.42). Catalysed by branched-chain amino acid aminotransferase: ilvE.

The pathway described above: Biosynthesis of amino acids - Nitrospira moscoviensis
KEGG pathway nmv01230
Class: Pathway map

This map presents a modular architecture of the biosynthesis pathways of twenty amino acids, which may be viewed as consisting of the core part and its extensions. The core part is the KEGG module for conversion of three-carbon compounds from glyceraldehyde-3P to pyruvate, together with the pathways around serine and glycine. This KEGG module is the most conserved one in the KEGG MODULE database and is found in almost all the completely sequenced genomes. The extensions are the pathways containing the reaction modules RM001, RM033, RM032, and RM002 for biosynthesis of branched-chain amino acids (left) and basic amino acids (bottom), and the pathways for biosynthesis of histidine and aromatic amino acids (top right). It is interesting to note that the so-called essential amino acids that cannot be synthesized in human and other organisms generally appear in these extensions. Furthermore, the bottom extension of basic amino acids appears to be most divergent containing multiple pathways for lysine biosynthesis and multiple gene sets for arginine biosynthesis.

Modules complete in this genome:
- Lysine biosynthesis, DAP aminotransferase pathway, aspartate => lysine (M00527)
- Valine/isoleucine biosynthesis, pyruvate => valine / 2-oxobutanoate => isoleucine (M00019)
- Cysteine biosynthesis, serine => cysteine (M00021)
- Tryptophan biosynthesis, chorismate => tryptophan (M00023)
- Ornithine biosynthesis, glutamate => ornithine (M00028)
- Citrate cycle, first carbon oxidation, oxaloacetate => 2-oxoglutarate (M00010)
- Glycolysis, core module involving three-carbon compounds (M00002)
- PRPP biosynthesis, ribose-5P => PRPP (M00005)
- Pentose phosphate pathway, non-oxidative phase, fructose-6P => ribose-5P (M00007)
- Proline biosynthesis, glutamate => proline (M00015)
- Threonine biosynthesis, aspartate => homoserine => threonine (M00018)
- Leucine biosynthesis, 2-oxoisovalerate => 2-oxoisocaproate (M00432)
- Arginine biosynthesis, ornithine => arginine (M00844)
